One subsystem of blankName (saracardoso/Metabolic_Models), a genome-scale metabolic model of Homo sapiens: 4034 reactions and 586 genes (part 10 of 20).

1551. MAR00432
   (13Z,16Z)-docosadienoic acid [extracellular] → (13Z,16Z)-docosadienoic acid [cytosol]
   Genes: SLC27A6 or FABP3 or SLC27A1 or CD36 or SLC27A3 or FABP2 or FABP1 or FABP7 or FABP5 or SLC27A4 or FABP6 or FABP4 or FABP12 or FABP9 Closed in the default model.

1552. MAR00435
   (13Z,16Z)-docosadienoic acid [cytosol] + ATP [cytosol] + H2O [cytosol] → (13Z,16Z)-docosadienoic acid [extracellular] + ADP [cytosol] + H+ [cytosol] + Pi [cytosol]
   Genes: ABCA1

1553. MAR00424
   (4Z,7Z,10Z,13Z,16Z)-DPA [extracellular] → (4Z,7Z,10Z,13Z,16Z)-DPA [cytosol]
   Genes: SLC27A6 or FABP3 or SLC27A1 or CD36 or SLC27A3 or FABP2 or FABP1 or FABP7 or FABP5 or SLC27A4 or FABP6 or FABP4 or FABP12 or FABP9

1554. MAR00427
   (4Z,7Z,10Z,13Z,16Z)-DPA [cytosol] + ATP [cytosol] + H2O [cytosol] → (4Z,7Z,10Z,13Z,16Z)-DPA [extracellular] + ADP [cytosol] + H+ [cytosol] + Pi [cytosol]
   Genes: ABCA1 Closed in the default model.

1555. MAR00274
   (6Z,9Z)-octadecadienoic acid [extracellular] → (6Z,9Z)-octadecadienoic acid [cytosol]
   Genes: SLC27A6 or FABP3 or SLC27A1 or CD36 or SLC27A3 or FABP2 or FABP1 or FABP7 or FABP5 or SLC27A4 or FABP6 or FABP4 or FABP12 or FABP9 Closed in the default model.

1556. MAR00277
   (6Z,9Z)-octadecadienoic acid [cytosol] + ATP [cytosol] + H2O [cytosol] → (6Z,9Z)-octadecadienoic acid [extracellular] + ADP [cytosol] + H+ [cytosol] + Pi [cytosol]
   Genes: ABCA1 Closed in the default model.

1557. MAR00420
   (6Z,9Z,12Z,15Z,18Z)-TPA [extracellular] → (6Z,9Z,12Z,15Z,18Z)-TPA [cytosol]
   Genes: SLC27A6 or FABP3 or SLC27A1 or CD36 or SLC27A3 or FABP2 or FABP1 or FABP7 or FABP5 or SLC27A4 or FABP6 or FABP4 or FABP12 or FABP9

1558. MAR00423
   (6Z,9Z,12Z,15Z,18Z)-TPA [cytosol] + ATP [cytosol] + H2O [cytosol] → (6Z,9Z,12Z,15Z,18Z)-TPA [extracellular] + ADP [cytosol] + H+ [cytosol] + Pi [cytosol]
   Genes: ABCA1 Closed in the default model.

1559. MAR00372
   (6Z,9Z,12Z,15Z,18Z,21Z)-THA [extracellular] → (6Z,9Z,12Z,15Z,18Z,21Z)-THA [cytosol]
   Genes: SLC27A6 or FABP3 or SLC27A1 or CD36 or SLC27A3 or FABP2 or FABP1 or FABP7 or FABP5 or SLC27A4 or FABP6 or FABP4 or FABP12 or FABP9

1560. MAR00375
   (6Z,9Z,12Z,15Z,18Z,21Z)-THA [cytosol] + ATP [cytosol] + H2O [cytosol] → (6Z,9Z,12Z,15Z,18Z,21Z)-THA [extracellular] + ADP [cytosol] + H+ [cytosol] + Pi [cytosol]
   Genes: ABCA1 Closed in the default model.

1561. MAR00270
   (7Z)-octadecenoic acid [extracellular] → (7Z)-octadecenoic acid [cytosol]
   Genes: SLC27A6 or FABP3 or SLC27A1 or CD36 or SLC27A3 or FABP2 or FABP1 or FABP7 or FABP5 or SLC27A4 or FABP6 or FABP4 or FABP12 or FABP9 Closed in the default model.

1562. MAR00273
   (7Z)-octadecenoic acid [cytosol] + ATP [cytosol] + H2O [cytosol] → (7Z)-octadecenoic acid [extracellular] + ADP [cytosol] + H+ [cytosol] + Pi [cytosol]
   Genes: ABCA1 Closed in the default model.

1563. MAR00203
   (7Z)-tetradecenoic acid [extracellular] → (7Z)-tetradecenoic acid [cytosol]
   Genes: SLC27A6 or FABP3 or SLC27A1 or CD36 or SLC27A3 or FABP2 or FABP1 or FABP7 or FABP5 or SLC27A4 or FABP6 or FABP4 or FABP12 or FABP9

1564. MAR00207
   (7Z)-tetradecenoic acid [cytosol] + ATP [cytosol] + H2O [cytosol] → (7Z)-tetradecenoic acid [extracellular] + ADP [cytosol] + H+ [cytosol] + Pi [cytosol]
   Genes: ABCA1 Closed in the default model.

1565. MAR00199
   (9E)-tetradecenoic acid [extracellular] → (9E)-tetradecenoic acid [cytosol]
   Genes: SLC27A6 or FABP3 or SLC27A1 or CD36 or SLC27A3 or FABP2 or FABP1 or FABP7 or FABP5 or SLC27A4 or FABP6 or FABP4 or FABP12 or FABP9 Closed in the default model.

1566. MAR00202
   (9E)-tetradecenoic acid [cytosol] + ATP [cytosol] + H2O [cytosol] → (9E)-tetradecenoic acid [extracellular] + ADP [cytosol] + H+ [cytosol] + Pi [cytosol]
   Genes: ABCA1

1567. MAR00416
   (9Z,12Z,15Z,18Z)-TTA [extracellular] → (9Z,12Z,15Z,18Z)-TTA [cytosol]
   Genes: SLC27A6 or FABP3 or SLC27A1 or CD36 or SLC27A3 or FABP2 or FABP1 or FABP7 or FABP5 or SLC27A4 or FABP6 or FABP4 or FABP12 or FABP9

1568. MAR00419
   (9Z,12Z,15Z,18Z)-TTA [cytosol] + ATP [cytosol] + H2O [cytosol] → (9Z,12Z,15Z,18Z)-TTA [extracellular] + ADP [cytosol] + H+ [cytosol] + Pi [cytosol]
   Genes: ABCA1 Closed in the default model.

1569. MAR00368
   (9Z,12Z,15Z,18Z,21Z)-TPA [extracellular] → (9Z,12Z,15Z,18Z,21Z)-TPA [cytosol]
   Genes: SLC27A6 or FABP3 or SLC27A1 or CD36 or SLC27A3 or FABP2 or FABP1 or FABP7 or FABP5 or SLC27A4 or FABP6 or FABP4 or FABP12 or FABP9

1570. MAR00371
   (9Z,12Z,15Z,18Z,21Z)-TPA [cytosol] + ATP [cytosol] + H2O [cytosol] → (9Z,12Z,15Z,18Z,21Z)-TPA [extracellular] + ADP [cytosol] + H+ [cytosol] + Pi [cytosol]
   Genes: ABCA1 Closed in the default model.

1571. MAR00388
   10,13,16,19-docosatetraenoic acid [extracellular] → 10,13,16,19-docosatetraenoic acid [cytosol]
   Genes: SLC27A6 or FABP3 or SLC27A1 or CD36 or SLC27A3 or FABP2 or FABP1 or FABP7 or FABP5 or SLC27A4 or FABP6 or FABP4 or FABP12 or FABP9

1572. MAR00391
   10,13,16,19-docosatetraenoic acid [cytosol] + ATP [cytosol] + H2O [cytosol] → 10,13,16,19-docosatetraenoic acid [extracellular] + ADP [cytosol] + H+ [cytosol] + Pi [cytosol]
   Genes: ABCA1 Closed in the default model.

1573. MAR00436
   10,13,16-docosatriynoic acid [extracellular] → 10,13,16-docosatriynoic acid [cytosol]
   Genes: SLC27A6 or FABP3 or SLC27A1 or CD36 or SLC27A3 or FABP2 or FABP1 or FABP7 or FABP5 or SLC27A4 or FABP6 or FABP4 or FABP12 or FABP9 Closed in the default model.

1574. MAR00439
   10,13,16-docosatriynoic acid [cytosol] + ATP [cytosol] + H2O [cytosol] → 10,13,16-docosatriynoic acid [extracellular] + ADP [cytosol] + H+ [cytosol] + Pi [cytosol]
   Genes: ABCA1

1575. MAR00392
   12,15,18,21-tetracosatetraenoic acid [extracellular] → 12,15,18,21-tetracosatetraenoic acid [cytosol]
   Genes: SLC27A6 or FABP3 or SLC27A1 or CD36 or SLC27A3 or FABP2 or FABP1 or FABP7 or FABP5 or SLC27A4 or FABP6 or FABP4 or FABP12 or FABP9 Closed in the default model.

1576. MAR00395
   12,15,18,21-tetracosatetraenoic acid [cytosol] + ATP [cytosol] + H2O [cytosol] → 12,15,18,21-tetracosatetraenoic acid [extracellular] + ADP [cytosol] + H+ [cytosol] + Pi [cytosol]
   Genes: ABCA1

1577. MAR00384
   13,16,19-docosatrienoic acid [extracellular] → 13,16,19-docosatrienoic acid [cytosol]
   Genes: SLC27A6 or FABP3 or SLC27A1 or CD36 or SLC27A3 or FABP2 or FABP1 or FABP7 or FABP5 or SLC27A4 or FABP6 or FABP4 or FABP12 or FABP9 Closed in the default model.

1578. MAR00387
   13,16,19-docosatrienoic acid [cytosol] + ATP [cytosol] + H2O [cytosol] → 13,16,19-docosatrienoic acid [extracellular] + ADP [cytosol] + H+ [cytosol] + Pi [cytosol]
   Genes: ABCA1

1579. MAR00232
   7-palmitoleic acid [extracellular] → 7-palmitoleic acid [cytosol]
   Genes: SLC27A6 or FABP3 or SLC27A1 or CD36 or SLC27A3 or FABP2 or FABP1 or FABP7 or FABP5 or SLC27A4 or FABP6 or FABP4 or FABP12 or FABP9 Closed in the default model.

1580. MAR00235
   7-palmitoleic acid [cytosol] + ATP [cytosol] + H2O [cytosol] → 7-palmitoleic acid [extracellular] + ADP [cytosol] + H+ [cytosol] + Pi [cytosol]
   Genes: ABCA1 Closed in the default model.

1581. MAR00300
   8,11-eicosadienoic acid [extracellular] → 8,11-eicosadienoic acid [cytosol]
   Genes: SLC27A6 or FABP3 or SLC27A1 or CD36 or SLC27A3 or FABP2 or FABP1 or FABP7 or FABP5 or SLC27A4 or FABP6 or FABP4 or FABP12 or FABP9

1582. MAR00303
   8,11-eicosadienoic acid [cytosol] + ATP [cytosol] + H2O [cytosol] → 8,11-eicosadienoic acid [extracellular] + ADP [cytosol] + H+ [cytosol] + Pi [cytosol]
   Genes: ABCA1 Closed in the default model.

1583. MAR00296
   9-eicosenoic acid [extracellular] → 9-eicosenoic acid [cytosol]
   Genes: SLC27A6 or FABP3 or SLC27A1 or CD36 or SLC27A3 or FABP2 or FABP1 or FABP7 or FABP5 or SLC27A4 or FABP6 or FABP4 or FABP12 or FABP9

1584. MAR00299
   9-eicosenoic acid [cytosol] + ATP [cytosol] + H2O [cytosol] → 9-eicosenoic acid [extracellular] + ADP [cytosol] + H+ [cytosol] + Pi [cytosol]
   Genes: ABCA1 Closed in the default model.

1585. MAR00244
   9-heptadecylenic acid [extracellular] → 9-heptadecylenic acid [cytosol]
   Genes: SLC27A6 or FABP3 or SLC27A1 or CD36 or SLC27A3 or FABP2 or FABP1 or FABP7 or FABP5 or SLC27A4 or FABP6 or FABP4 or FABP12 or FABP9

1586. MAR00247
   9-heptadecylenic acid [cytosol] + ATP [cytosol] + H2O [cytosol] → 9-heptadecylenic acid [extracellular] + ADP [cytosol] + H+ [cytosol] + Pi [cytosol]
   Genes: ABCA1 Closed in the default model.

1587. MAR00412
   adrenic acid [extracellular] → adrenic acid [cytosol]
   Genes: SLC27A6 or FABP3 or SLC27A1 or CD36 or SLC27A3 or FABP2 or FABP1 or FABP7 or FABP5 or SLC27A4 or FABP6 or FABP4 or FABP12 or FABP9

1588. MAR00415
   adrenic acid [cytosol] + ATP [cytosol] + H2O [cytosol] → ADP [cytosol] + adrenic acid [extracellular] + H+ [cytosol] + Pi [cytosol]
   Genes: ABCA1 Closed in the default model.

1589. MAR08944, EC 6.2.1.-
   adrenic acid [extracellular] + Na+ [extracellular] → adrenic acid [cytosol] + Na+ [cytosol]
   Genes: SLC27A6 or SLC27A1 or SLC27A3 or SLC27A4 Closed in the default model.

1590. MAR00312
   behenic acid [extracellular] → behenic acid [cytosol]
   Genes: SLC27A6 or FABP3 or SLC27A1 or CD36 or SLC27A3 or FABP2 or FABP1 or FABP7 or FABP5 or SLC27A4 or FABP6 or FABP4 or FABP12 or FABP9

1591. MAR00317
   ATP [cytosol] + behenic acid [cytosol] + H2O [cytosol] → ADP [cytosol] + behenic acid [extracellular] + H+ [cytosol] + Pi [cytosol]
   Genes: ABCA1 Closed in the default model.

1592. MAR00340
   cerotic acid [extracellular] → cerotic acid [cytosol]
   Genes: SLC27A6 or FABP3 or SLC27A1 or CD36 or SLC27A3 or FABP2 or FABP1 or FABP7 or FABP5 or SLC27A4 or FABP6 or FABP4 or FABP12 or FABP9

1593. MAR00343
   ATP [cytosol] + cerotic acid [cytosol] + H2O [cytosol] → ADP [cytosol] + cerotic acid [extracellular] + H+ [cytosol] + Pi [cytosol]
   Genes: ABCA1 Closed in the default model.

1594. MAR00322
   cis-cetoleic acid [extracellular] → cis-cetoleic acid [cytosol]
   Genes: SLC27A6 or FABP3 or SLC27A1 or CD36 or SLC27A3 or FABP2 or FABP1 or FABP7 or FABP5 or SLC27A4 or FABP6 or FABP4 or FABP12 or FABP9 Closed in the default model.

1595. MAR00325
   ATP [cytosol] + cis-cetoleic acid [cytosol] + H2O [cytosol] → ADP [cytosol] + cis-cetoleic acid [extracellular] + H+ [cytosol] + Pi [cytosol]
   Genes: ABCA1

1596. MAR00318
   cis-erucic acid [extracellular] → cis-erucic acid [cytosol]
   Genes: SLC27A6 or FABP3 or SLC27A1 or CD36 or SLC27A3 or FABP2 or FABP1 or FABP7 or FABP5 or SLC27A4 or FABP6 or FABP4 or FABP12 or FABP9

1597. MAR00321
   ATP [cytosol] + cis-erucic acid [cytosol] + H2O [cytosol] → ADP [cytosol] + cis-erucic acid [extracellular] + H+ [cytosol] + Pi [cytosol]
   Genes: ABCA1 Closed in the default model.

1598. MAR00292
   cis-gondoic acid [extracellular] → cis-gondoic acid [cytosol]
   Genes: SLC27A6 or FABP3 or SLC27A1 or CD36 or SLC27A3 or FABP2 or FABP1 or FABP7 or FABP5 or SLC27A4 or FABP6 or FABP4 or FABP12 or FABP9

1599. MAR00295
   ATP [cytosol] + cis-gondoic acid [cytosol] + H2O [cytosol] → ADP [cytosol] + cis-gondoic acid [extracellular] + H+ [cytosol] + Pi [cytosol]
   Genes: ABCA1 Closed in the default model.

1600. Transport of 11-Cis-Eicosenoate, Active
   ATP [cytosol] + cis-gondoic acid [extracellular] + H2O [cytosol] → ADP [cytosol] + cis-gondoic acid [cytosol] + H+ [cytosol] + Pi [cytosol]
   Genes: SLC27A5 or SLC27A6 or SLC27A1 or SLC27A2 or SLC27A3 or SLC27A4
   Evidence: PMID 16868315, 17901542, 16357361, 17495600 Closed in the default model.

1601. MAR00258
   cis-vaccenic acid [extracellular] → cis-vaccenic acid [cytosol]
   Genes: SLC27A6 or FABP3 or SLC27A1 or CD36 or SLC27A3 or FABP2 or FABP1 or FABP7 or FABP5 or SLC27A4 or FABP6 or FABP4 or FABP12 or FABP9

1602. MAR00261
   ATP [cytosol] + cis-vaccenic acid [cytosol] + H2O [cytosol] → ADP [cytosol] + cis-vaccenic acid [extracellular] + H+ [cytosol] + Pi [cytosol]
   Genes: ABCA1 Closed in the default model.

1603. MAR00376
   DHA [extracellular] → DHA [cytosol]
   Genes: SLC27A6 or FABP3 or SLC27A1 or CD36 or SLC27A3 or FABP2 or FABP1 or FABP7 or FABP5 or SLC27A4 or FABP6 or FABP4 or FABP12 or FABP9

1604. MAR00379
   ATP [cytosol] + DHA [cytosol] + H2O [cytosol] → ADP [cytosol] + DHA [extracellular] + H+ [cytosol] + Pi [cytosol]
   Genes: ABCA1 Closed in the default model.

1605. MAR08945, EC 6.2.1.-
   DHA [extracellular] + Na+ [extracellular] → DHA [cytosol] + Na+ [cytosol]
   Genes: SLC27A6 or SLC27A1 or SLC27A3 or SLC27A4 Closed in the default model.

1606. MAR00364
   DPA [extracellular] → DPA [cytosol]
   Genes: SLC27A6 or FABP3 or SLC27A1 or CD36 or SLC27A3 or FABP2 or FABP1 or FABP7 or FABP5 or SLC27A4 or FABP6 or FABP4 or FABP12 or FABP9

1607. MAR00367
   ATP [cytosol] + DPA [cytosol] + H2O [cytosol] → ADP [cytosol] + DPA [extracellular] + H+ [cytosol] + Pi [cytosol]
   Genes: ABCA1 Closed in the default model.

1608. MAR00282
   eicosanoate [extracellular] → eicosanoate [cytosol]
   Genes: SLC27A6 or FABP3 or SLC27A1 or CD36 or SLC27A3 or FABP2 or FABP1 or FABP7 or FABP5 or SLC27A4 or FABP6 or FABP4 or FABP12 or FABP9 Closed in the default model.

1609. MAR00287
   ATP [cytosol] + eicosanoate [cytosol] + H2O [cytosol] → ADP [cytosol] + eicosanoate [extracellular] + H+ [cytosol] + Pi [cytosol]
   Genes: ABCA1

1610. MAR08942, EC 6.2.1.-
   eicosanoate [extracellular] + Na+ [extracellular] → eicosanoate [cytosol] + Na+ [cytosol]
   Genes: SLC27A6 or SLC27A1 or SLC27A3 or SLC27A4 Closed in the default model.

1611. Uptake of Arachidate
   ATP [cytosol] + CoA [cytosol] + eicosanoate [extracellular] → AMP [cytosol] + eicosanoyl-CoA [cytosol] + PPi [cytosol]
   Evidence: PMID 10518211, 20086080, 12856180, 26635907 Closed in the default model.

1612. Fatty Acid Intracellular Transport
   eicosanoyl-CoA [cytosol] ⇌ eicosanoyl-CoA [peroxisome]

1613. MAR00266
   elaidate [extracellular] → elaidate [cytosol]
   Genes: SLC27A6 or FABP3 or SLC27A1 or CD36 or SLC27A3 or FABP2 or FABP1 or FABP7 or FABP5 or SLC27A4 or FABP6 or FABP4 or FABP12 or FABP9
   Evidence: PMID 12856180, 12883891, 11023036, 1554704, 18021224, 4553030, 793184, 8725559, 8781017, 12739169

1614. MAR00269
   ATP [cytosol] + elaidate [cytosol] + H2O [cytosol] → ADP [cytosol] + elaidate [extracellular] + H+ [cytosol] + Pi [cytosol]
   Genes: ABCA1
   Evidence: PMID 16858612 Closed in the default model.

1615. MAR00360
   EPA [extracellular] → EPA [cytosol]
   Genes: SLC27A6 or FABP3 or SLC27A1 or CD36 or SLC27A3 or FABP2 or FABP1 or FABP7 or FABP5 or SLC27A4 or FABP6 or FABP4 or FABP12 or FABP9

1616. MAR00363
   ATP [cytosol] + EPA [cytosol] + H2O [cytosol] → ADP [cytosol] + EPA [extracellular] + H+ [cytosol] + Pi [cytosol]
   Genes: ABCA1 Closed in the default model.

1617. MAR02575
   EPA [cytosol] ⇌ EPA [peroxisome]

1618. MAR02564
   EPA [cytosol] ⇌ EPA [nucleus]

1619. MAR02585, EC 1.14.99.1
   EPA + H+ + NADPH + O2 → (18R)-HEPE + H2O + NADP+  (cytosol)
   Genes: PTGS2 or PTGS1

1620. Transport (ATP-Dependent) into Extracellular Space, EC 3.6.3.44
   (18R)-HEPE [cytosol] + ATP [cytosol] + H2O [cytosol] → ADP [cytosol] + H+ [cytosol] + Pi [cytosol] + (18R)-HEPE [extracellular]
   Genes: ABCC1 or ABCC4
   Evidence: PMID 18353444, 23945567

1621. MAR02569
   EPA [cytosol] ⇌ EPA [endoplasmic reticulum]

1622. MAR00308
   henicosanoic acid [extracellular] → henicosanoic acid [cytosol]
   Genes: SLC27A6 or FABP3 or SLC27A1 or CD36 or SLC27A3 or FABP2 or FABP1 or FABP7 or FABP5 or SLC27A4 or FABP6 or FABP4 or FABP12 or FABP9

1623. MAR00311
   ATP [cytosol] + H2O [cytosol] + henicosanoic acid [cytosol] → ADP [cytosol] + H+ [cytosol] + henicosanoic acid [extracellular] + Pi [cytosol]
   Genes: ABCA1 Closed in the default model.

1624. MAR00187
   lauric acid [extracellular] → lauric acid [cytosol]
   Genes: SLC27A6 or FABP3 or SLC27A1 or CD36 or SLC27A3 or FABP2 or FABP1 or FABP7 or FABP5 or SLC27A4 or FABP6 or FABP4 or FABP12 or FABP9
   Evidence: PMID 12856180, 12883891, 11023036, 1554704, 18021224, 4553030, 793184, 8725559, 8781017, 12739169 Closed in the default model.

1625. MAR00190
   ATP [cytosol] + H2O [cytosol] + lauric acid [cytosol] → ADP [cytosol] + H+ [cytosol] + lauric acid [extracellular] + Pi [cytosol]
   Genes: CA12 or CA2 or CA9 or CA14 or CA6 or CA1 or NAE1 or CA3 or ABCA1 or AP1G1 or CA4 or CA7 or CA5B or CA5A or CA8 or CA13
   Evidence: PMID 16858612

1626. MAR00330
   lignocerate [extracellular] → lignocerate [cytosol]
   Genes: SLC27A6 or FABP3 or SLC27A1 or CD36 or SLC27A3 or FABP2 or FABP1 or FABP7 or FABP5 or SLC27A4 or FABP6 or FABP4 or FABP12 or FABP9
   Evidence: PMID 12856180, 12883891, 11023036, 1554704, 18021224, 4553030, 793184, 8725559, 8781017, 12739169 Closed in the default model.

1627. MAR00335
   ATP [cytosol] + H2O [cytosol] + lignocerate [cytosol] → ADP [cytosol] + H+ [cytosol] + lignocerate [extracellular] + Pi [cytosol]
   Genes: ABCA1
   Evidence: PMID 16858612 Closed in the default model.

1628. MAR08946, EC 6.2.1.-
   lignocerate [extracellular] + Na+ [extracellular] → lignocerate [cytosol] + Na+ [cytosol]
   Genes: SLC27A6 or SLC27A1 or SLC27A3 or SLC27A4 Closed in the default model.

1629. Lignocerate Transport by FATP
   ATP [cytosol] + CoA [cytosol] + lignocerate [extracellular] → AMP [cytosol] + PPi [cytosol] + tetracosanoyl-CoA [cytosol]
   Genes: SLC27A1 or SLC27A2

1630. MAR03019
   tetracosanoyl-CoA [cytosol] ⇌ tetracosanoyl-CoA [peroxisome]
   Genes: ABCD1

1631. Transport of Lignocericyl Coenzyme A from Cytosol to Peroxisome.
   ATP [cytosol] + H2O [cytosol] + tetracosanoyl-CoA [cytosol] → ADP [cytosol] + H+ [cytosol] + Pi [cytosol] + tetracosanoyl-CoA [peroxisome]
   Genes: ABCD1 and ABCD2
   Evidence: PMID 17039367, 11248239, 18854420

1632. MAR00396
   linoleate [extracellular] → linoleate [cytosol]
   Genes: SLC27A6 or FABP3 or SLC27A1 or CD36 or SLC27A3 or FABP2 or FABP1 or FABP7 or FABP5 or SLC27A4 or FABP6 or FABP4 or FABP12 or FABP9
   Evidence: PMID 12883891, 12856180, 11023036, 1554704, 18021224, 4553030, 793184, 8725559, 8781017, 12739169 Closed in the default model.

1633. MAR00399
   ATP [cytosol] + H2O [cytosol] + linoleate [cytosol] → ADP [cytosol] + H+ [cytosol] + linoleate [extracellular] + Pi [cytosol]
   Genes: ABCA1
   Evidence: PMID 16858612 Closed in the default model.

1634. Uptake of Linoleic Acid
   ATP [cytosol] + CoA [cytosol] + linoleate [extracellular] → AMP [cytosol] + linoleoyl-CoA [cytosol] + PPi [cytosol]
   Genes: SLC27A4
   Evidence: PMID 10518211, 20086080, 12856180, 26635907

1635. MAR03013
   ATP [cytosol] + H2O [cytosol] + linoleoyl-CoA [cytosol] → ADP [cytosol] + H+ [cytosol] + linoleoyl-CoA [peroxisome] + Pi [cytosol]
   Genes: IDH3G or PDZD4 or ABCD1 or SLC6A8 or PNCK or DUSP9 or SSR4 or SRPK3 or BCAP31 or PLXNB3 or L1CAM
   Evidence: PMID 18619829

1636. Transport Reaction, EC 2.3.1.15
   linoleoyl-CoA [cytosol] ⇌ linoleoyl-CoA [endoplasmic reticulum]
   Evidence: PMID 17466261

1637. MAR00236
   margaric acid [extracellular] → margaric acid [cytosol]
   Genes: SLC27A6 or FABP3 or SLC27A1 or CD36 or SLC27A3 or FABP2 or FABP1 or FABP7 or FABP5 or SLC27A4 or FABP6 or FABP4 or FABP12 or FABP9

1638. MAR00239
   ATP [cytosol] + H2O [cytosol] + margaric acid [cytosol] → ADP [cytosol] + H+ [cytosol] + margaric acid [extracellular] + Pi [cytosol]
   Genes: ABCA1 Closed in the default model.

1639. MAR00304
   mead acid [extracellular] → mead acid [cytosol]
   Genes: SLC27A6 or FABP3 or SLC27A1 or CD36 or SLC27A3 or FABP2 or FABP1 or FABP7 or FABP5 or SLC27A4 or FABP6 or FABP4 or FABP12 or FABP9 Closed in the default model.

1640. MAR00307
   ATP [cytosol] + H2O [cytosol] + mead acid [cytosol] → ADP [cytosol] + H+ [cytosol] + mead acid [extracellular] + Pi [cytosol]
   Genes: ABCA1

1641. MAR00195
   myristic acid [extracellular] → myristic acid [cytosol]
   Genes: SLC27A6 or FABP3 or SLC27A1 or CD36 or SLC27A3 or FABP2 or FABP1 or FABP7 or FABP5 or SLC27A4 or FABP6 or FABP4 or FABP12 or FABP9
   Evidence: PMID 12856180, 12883891, 11023036, 1554704, 18021224, 4553030, 793184, 8725559, 8781017, 12739169 Closed in the default model.

1642. MAR00198
   ATP [cytosol] + H2O [cytosol] + myristic acid [cytosol] → ADP [cytosol] + H+ [cytosol] + myristic acid [extracellular] + Pi [cytosol]
   Genes: ABCA1
   Evidence: PMID 16858612 Closed in the default model.

1643. Uptake of Hexadecanoate
   ATP [cytosol] + CoA [cytosol] + myristic acid [extracellular] → AMP [cytosol] + myristoyl-CoA [cytosol] + PPi [cytosol]
   Evidence: PMID 10518211, 20086080, 12856180, 26635907

1644. MAR00017
   SMCFA-blood-pool → 0.125 butyrate + 0.125 decanoic acid + 0.125 heptylic acid + 0.125 hexanoic acid + 0.125 nonanoic acid + 0.125 octanoic acid + 0.125 undecylic acid + 0.125 valeric acid  (extracellular) Closed in the default model.

1645. MAR00179
   decanoic acid [extracellular] ⇌ decanoic acid [cytosol]
   Genes: SLC27A6 or FABP3 or SLC27A1 or CD36 or SLC27A3 or FABP2 or FABP1 or FABP7 or FABP5 or SLC27A4 or FABP6 or FABP4 or FABP12 or FABP9
   Evidence: PMID 12856180, 12883891, 11023036, 1554704, 18021224, 4553030, 793184, 8725559, 8781017, 12739169

1646. ATP-Binding Cassette (ABC) Tcdb:3.A.1.211.1, EC 1.3.1.27
   ATP [cytosol] + decanoic acid [cytosol] + H2O [cytosol] → ADP [cytosol] + decanoic acid [extracellular] + H+ [cytosol] + Pi [cytosol]
   Genes: ABCA1
   Evidence: PMID 16858612 Closed in the default model.

1647. MAR00170
   heptylic acid [extracellular] → heptylic acid [cytosol]
   Genes: SLC27A6 or FABP3 or SLC27A1 or CD36 or SLC27A3 or FABP2 or FABP1 or FABP7 or FABP5 or SLC27A4 or FABP6 or FABP4 or FABP12 or FABP9 Closed in the default model.

1648. MAR00167
   hexanoic acid [extracellular] ⇌ hexanoic acid [cytosol]
   Genes: SLC27A6 or FABP3 or SLC27A1 or CD36 or SLC27A3 or FABP2 or FABP1 or FABP7 or FABP5 or SLC27A4 or FABP6 or FABP4 or FABP12 or FABP9

1649. MAR00176
   nonanoic acid [extracellular] ⇌ nonanoic acid [cytosol]
   Genes: SLC27A6 or FABP3 or SLC27A1 or CD36 or SLC27A3 or FABP2 or FABP1 or FABP7 or FABP5 or SLC27A4 or FABP6 or FABP4 or FABP12 or FABP9

1650. MAR00173
   octanoic acid [extracellular] ⇌ octanoic acid [cytosol]
   Genes: SLC27A6 or FABP3 or SLC27A1 or CD36 or SLC27A3 or FABP2 or FABP1 or FABP7 or FABP5 or SLC27A4 or FABP6 or FABP4 or FABP12 or FABP9

1651. MAR00183
   undecylic acid [extracellular] → undecylic acid [cytosol]
   Genes: SLC27A6 or FABP3 or SLC27A1 or CD36 or SLC27A3 or FABP2 or FABP1 or FABP7 or FABP5 or SLC27A4 or FABP6 or FABP4 or FABP12 or FABP9 Closed in the default model.

1652. MAR00164
   valeric acid [extracellular] ⇌ valeric acid [cytosol]
   Genes: SLC27A6 or FABP3 or SLC27A1 or CD36 or SLC27A3 or FABP2 or FABP1 or FABP7 or FABP5 or SLC27A4 or FABP6 or FABP4 or FABP12 or FABP9

1653. MAR00440
   phytanic acid [extracellular] → phytanic acid [cytosol]

1654. MAR03478
   phytanic acid [cytosol] → phytanic acid [peroxisome]

1655. MAR00470
   ATP [cytosol] + bile-PC pool [cytosol] + H2O [cytosol] → ADP [cytosol] + bile-PC pool [extracellular] + H+ [cytosol] + Pi [cytosol]
   Genes: ABCB4
   Evidence: PMID 12663868, 16622704, 17404808

1656. MAR00770
   glucosylceramide pool [cytosol] ⇌ glucosylceramide pool [extracellular]
   Genes: GLTP

1657. Endocytosis of Glucosylceramide
   ATP [Golgi apparatus] + glucosylceramide pool [extracellular] + H2O [Golgi apparatus] → ADP [Golgi apparatus] + glucosylceramide pool [Golgi apparatus] + H+ [Golgi apparatus] + Pi [Golgi apparatus] Closed in the default model.

1658. MAR08146
   glucosylceramide pool [cytosol] ⇌ glucosylceramide pool [Golgi apparatus]
   Genes: CERT1

1659. Vesicle Transport of Glucosylceramide from Golgi to Extracellular
   glucosylceramide pool [Golgi apparatus] → glucosylceramide pool [extracellular]

1660. Endocytosis of Glucosylceramide
   ATP [lysosome] + glucosylceramide pool [extracellular] + H2O [lysosome] → ADP [lysosome] + glucosylceramide pool [lysosome] + H+ [lysosome] + Pi [lysosome] Closed in the default model.

1661. MAR00769
   glucosylceramide pool [cytosol] ⇌ glucosylceramide pool [lysosome]

1662. MAR00782
   sphingosine-1-phosphate [cytosol] ⇌ sphingosine-1-phosphate [extracellular]

1663. MAR03858
   D-lactate [extracellular] + H+ [extracellular] → D-lactate [cytosol] + H+ [cytosol]
   Genes: SLC16A8 or SLC16A6 or SLC16A7 or SLC16A3 or SLC16A1 or SLC16A4 or SLC16A5

1664. MAR08513
   D-lactate [cytosol] + H+ [cytosol] ⇌ D-lactate [mitochondria] + H+ [mitochondria]
   Genes: SLC16A1

1665. MAR03959
   O2- [cytosol] → O2- [extracellular] Closed in the default model.

1666. MAR03964
   ATP + H2O → ADP + H+ + Pi  (cytosol) Closed in the default model.

1667. MAR04062
   pyridoxal [cytosol] ⇌ pyridoxal [extracellular]
   Evidence: PMID 14977409, 4469603

1668. MAR04063
   pyridoxal-phosphate [cytosol] ⇌ pyridoxal-phosphate [extracellular]
   Evidence: PMID 14977409

1669. MAR04249
   xanthurenate [cytosol] ⇌ xanthurenate [extracellular]
   Evidence: PMID 18124509, 6027578

1670. MAR04432
   methylimidazoleacetic acid [cytosol] ⇌ methylimidazoleacetic acid [extracellular]

1671. MAR04847
   adenine [cytosol] ⇌ adenine [extracellular]
   Genes: SLC29A2
   Evidence: PMID 12838422, 168203, 3728675, 8438778, 12006583, 14747464, 16595656, 17187757, 17279066, 6778226, 7479738, 7419607, 1260500

1672. MAR04848
   hypoxanthine [cytosol] ⇌ hypoxanthine [extracellular]
   Genes: SLC29A2
   Evidence: PMID 12838422, 168203, 3728675, 8438778, 12006583, 14747464, 16595656, 17187757, 17279066, 6778226, 7479738, 7419607, 1260500

1673. MAR04873
   NH3 [cytosol] → NH3 [extracellular]
   Genes: RHAG
   Evidence: PMID 3888072 Closed in the default model.

1674. MAR04882
   uracil [cytosol] ⇌ uracil [extracellular]
   Genes: SLC29A2
   Evidence: PMID 12838422, 168203, 3728675, 8438778, 12006583, 14747464, 16595656, 17187757, 17279066, 6778226, 7479738, 7419607, 1260500

1675. MAR04885
   H2O [cytosol] → H2O [extracellular]
   Genes: AQP6 or SLC5A1 or AQP8 or AQP10 or AQP5 or AQP7 or AQP3 or AQP2 or AQP4 or AQP1 or AQP7B
   Evidence: PMID 3888072, 4684694 Closed in the default model.

1676. MAR04896
   O2 [cytosol] ⇌ O2 [extracellular]

1677. MAR04910
   3 Na+ [extracellular] + Pi [extracellular] → 3 Na+ [cytosol] + Pi [cytosol]
   Genes: SLC17A2 or SLC17A3 or SLC17A1 or SLC34A1 or SLC17A4 or SLC34A2
   Evidence: PMID 12750889, 12759754, 12806205, 12811560 Closed in the default model.

1678. MAR04911
   3 Na+ [extracellular] + 2 Pi [extracellular] → 3 Na+ [cytosol] + 2 Pi [cytosol]
   Genes: SLC20A1 or SLC20A2

1679. MAR04912
   2 Na+ [extracellular] + Pi [extracellular] → 2 Na+ [cytosol] + Pi [cytosol]
   Genes: SLC20A1 or SLC20A2 or SLC34A3

1680. MAR04919
   CO2 [cytosol] → CO2 [extracellular]
   Evidence: PMID 3888072, 911815 Closed in the default model.

1681. MAR04938
   3 Na+ [extracellular] + succinate [extracellular] → 3 Na+ [cytosol] + succinate [cytosol]
   Genes: SLC13A3
   Evidence: PMID 12739168, 12915942

1682. MAR04939
   2 Na+ [extracellular] + succinate [extracellular] → 2 Na+ [cytosol] + succinate [cytosol]
   Genes: SLC13A2 Closed in the default model.

1683. MAR04947
   UTP [cytosol] ⇌ UTP [extracellular]
   Evidence: PMID 179827, 9305892

1684. MAR04948
   acetaldehyde [cytosol] ⇌ acetaldehyde [extracellular]

1685. MAR04949
   urea [cytosol] → urea [extracellular]
   Genes: AQP9 or SLC14A2 or SLC14A1
   Evidence: PMID 10505683, 10747366, 11546670, 12571750, 12856182, 8514890, 9124577 Closed in the default model.

1686. MAR08861
   H2O [cytosol] + urea [cytosol] ⇌ H2O [extracellular] + urea [extracellular]
   Genes: SLC14A2 or SLC14A1

1687. MAR04969
   nicotinamide [cytosol] ⇌ nicotinamide [extracellular]
   Evidence: PMID 17928533

1688. MAR04980
   thymine [cytosol] → thymine [extracellular]
   Genes: SLC29A2
   Evidence: PMID 12838422, 168203, 3728675, 8438778, 12006583, 14747464, 16595656, 17187757, 17279066, 6778226, 7479738, 7419607, 1260500 Closed in the default model.

1689. MAR04985
   guanine [cytosol] → guanine [extracellular]
   Genes: SLC29A2
   Evidence: PMID 12838422, 168203, 3728675, 8438778, 12006583, 14747464, 16595656, 17187757, 17279066, 6778226, 7479738, 7419607, 1260500 Closed in the default model.

1690. MAR04990
   H2S [cytosol] ⇌ H2S [extracellular]

1691. MAR04993
   pyridoxine [cytosol] ⇌ pyridoxine [extracellular]
   Evidence: PMID 14977409

1692. MAR04994
   spermidine [cytosol] ⇌ spermidine [extracellular]
   Genes: SLC22A1
   Evidence: PMID 1526979

1693. MAR04996
   glucosamine [extracellular] → glucosamine [cytosol]
   Genes: SLC2A1 or SLC2A2 or SLC2A4
   Evidence: PMID 12750891

1694. MAR05000
   ethanol [cytosol] ⇌ ethanol [extracellular]

1695. MAR05002
   ribitol [cytosol] ⇌ ribitol [extracellular]
   Evidence: PMID 15234337

1696. MAR05005
   bilirubin [extracellular] + Na+ [extracellular] → bilirubin [cytosol] + Na+ [cytosol]
   Genes: CP
   Evidence: PMID 11023036, 1554704, 18021224, 4553030, 8725559 Closed in the default model.

1697. MAR05009
   NO [cytosol] ⇌ NO [extracellular]

1698. MAR05010
   pyridoxamine [cytosol] ⇌ pyridoxamine [extracellular]
   Evidence: PMID 14977409

1699. MAR05011
   methylglyoxal [cytosol] ⇌ methylglyoxal [extracellular]

1700. MAR05020
   D-3-amino-isobutanoate [cytosol] → D-3-amino-isobutanoate [extracellular]

1701. MAR05023
   NH4+ [cytosol] → NH4+ [extracellular]
   Genes: RHAG Closed in the default model.

1702. MAR05198
   albumin [cytosol] → albumin [extracellular]
   Evidence: PMID 15843442, 2396980, 3578517, 9160046 Closed in the default model.

1703. MAR05197
   albumin [extracellular] → albumin [lysosome]
   Evidence: PMID 15843442, 2396980, 3578517, 9160046 Closed in the default model.

1704. MAR05200
   antichymotrypsin [cytosol] → antichymotrypsin [extracellular] Closed in the default model.

1705. MAR05199
   antichymotrypsin [extracellular] → antichymotrypsin [lysosome] Closed in the default model.

1706. MAR05202
   antitrypsin [cytosol] ⇌ antitrypsin [extracellular]
   Evidence: PMID 12023832, 15843442, 2396980, 3578517, 7544533, 9160046

1707. MAR05201
   antitrypsin [extracellular] → antitrypsin [lysosome]
   Evidence: PMID 12023832, 15843442, 2396980, 3578517, 7544533, 9160046 Closed in the default model.

1708. MAR05206
   apoA1 [cytosol] ⇌ apoA1 [extracellular]
   Evidence: PMID 15976321, 16680030

1709. MAR05204
   apoA1 [extracellular] → apoA1 [lysosome]
   Evidence: PMID 12006608 Closed in the default model.

1710. MAR05213
   fibrinogen [cytosol] → fibrinogen [extracellular]
   Evidence: PMID 10766195, 11460506, 18676163, 2695254 Closed in the default model.

1711. MAR05212
   fibrinogen [extracellular] → fibrinogen [lysosome]
   Evidence: PMID 10766195, 11460506, 18676163, 2695254 Closed in the default model.

1712. MAR05215
   haptoglobin [cytosol] → haptoglobin [extracellular] Closed in the default model.

1713. MAR05214
   haptoglobin [extracellular] → haptoglobin [lysosome] Closed in the default model.

1714. MAR05216
   plasminogen [cytosol] → plasminogen [extracellular] Closed in the default model.

1715. MAR05217
   plasminogen [extracellular] → plasminogen [lysosome] Closed in the default model.

1716. MAR05219
   prothrombin [cytosol] → prothrombin [extracellular] Closed in the default model.

1717. MAR05218
   prothrombin [extracellular] → prothrombin [lysosome] Closed in the default model.

1718. MAR05221
   MAM00186c [cytosol] ⇌ MAM00186s [extracellular]

1719. MAR05220
   MAM00186s [extracellular] → MAM00186l [lysosome] Closed in the default model.

1720. MAR05231
   LPL [cytosol] → LPL [extracellular] Closed in the default model.

1721. MAR05232
   HDL remnant [extracellular] → HDL remnant [lysosome] Closed in the default model.

1722. MAR05236
   HDL [endoplasmic reticulum] → HDL [extracellular] Closed in the default model.

1723. MAR05237
   LDL remnant [extracellular] → LDL remnant [lysosome]

1724. MAR05240
   LDL [endoplasmic reticulum] → LDL [extracellular] Closed in the default model.

1725. MAR05246
   chylomicron remnant [extracellular] → chylomicron remnant [lysosome]
   Genes: LDLR

1726. MAR05295, EC 3.6.3.9
   ATP [cytosol] + H2O [cytosol] + K+ [extracellular] + Na+ [cytosol] → ADP [cytosol] + H+ [cytosol] + K+ [cytosol] + Na+ [extracellular] + Pi [cytosol]
   Genes: (ATP1B4 and FXYD2 and ATP1A1) or (ATP1A2 and ATP1B2 and FXYD2) or (ATP1A2 and ATP1B3 and FXYD2) or (ATP1B4 and ATP1A3 and FXYD2) or (ATP1A3 and FXYD2 and ATP1B1) or (ATP1A3 and ATP1B2 and FXYD2) or (ATP1B3 and ATP1A3 and FXYD2) or (ATP1B4 and ATP1A4 and FXYD2) or (ATP1A4 and FXYD2 and ATP1B1) or (ATP1B2 and ATP1A4 and FXYD2) or (ATP1B3 and ATP1A4 and FXYD2) or (FXYD2 and ATP1B1 and ATP1A1) or (ATP1B2 and FXYD2 and ATP1A1) or (ATP1B3 and FXYD2 and ATP1A1) or (ATP1A2 and ATP1B4 and FXYD2) or (ATP1A2 and FXYD2 and ATP1B1)
   Evidence: PMID 2835623, 6258180

1727. MAR05296
   methanol [cytosol] ⇌ methanol [extracellular]

1728. MAR05303
   ATP [cytosol] ⇌ ATP [extracellular]
   Evidence: PMID 10913128, 11147574, 11557556, 12269403, 14613890, 15210701, 15958381, 17124168, 179827, 18697206, 3031070, 3244197, 9305892

1729. MAR05413
   H+ [extracellular] + Pi [extracellular] → H+ [cytosol] + Pi [cytosol]
   Genes: SLC20A1 or SLC20A2

1730. MAR05429
   ATP [cytosol] + H2O [cytosol] + 2 K+ [extracellular] + 3 Na+ [cytosol] → ADP [cytosol] + H+ [cytosol] + 2 K+ [cytosol] + 3 Na+ [extracellular] + Pi [cytosol]
   Genes: (ATP1B4 and FXYD2 and ATP1A1) or (ATP1A2 and ATP1B2 and FXYD2) or (ATP1A2 and ATP1B3 and FXYD2) or (ATP1B4 and ATP1A3 and FXYD2) or (ATP1A3 and FXYD2 and ATP1B1) or (ATP1A3 and ATP1B2 and FXYD2) or (ATP1B3 and ATP1A3 and FXYD2) or (ATP1B4 and ATP1A4 and FXYD2) or (ATP1A4 and FXYD2 and ATP1B1) or (ATP1B2 and ATP1A4 and FXYD2) or (ATP1B3 and ATP1A4 and FXYD2) or (FXYD2 and ATP1B1 and ATP1A1) or (ATP1B2 and FXYD2 and ATP1A1) or (ATP1B3 and FXYD2 and ATP1A1) or (ATP1A2 and ATP1B4 and FXYD2) or (ATP1A2 and FXYD2 and ATP1B1)

1731. MAR05430
   H+ [cytosol] + Na+ [extracellular] → H+ [extracellular] + Na+ [cytosol]
   Genes: SLC9A3 or SLC9A1 or SLC9A2 or SLC9A5 or SLC9A4 or SLC9A9 Closed in the default model.

1732. MAR05433
   K+ [cytosol] → K+ [extracellular]
   Genes: (ABCC8 and KCNJ8) or (ABCC9 and KCNJ8) or (ABCC8 and KCNJ11) or (ABCC9 and KCNJ11) Closed in the default model.

1733. MAR05435
   2 Na+ [extracellular] + taurolithocholate [extracellular] → 2 Na+ [cytosol] + taurolithocholate [cytosol]
   Genes: SLC10A1 or SLC10A2
   Evidence: PMID 11076396, 11819755, 17404808, 6384004

1734. MAR05436
   glycolithocholate [extracellular] + 2 Na+ [extracellular] → glycolithocholate [cytosol] + 2 Na+ [cytosol]
   Genes: SLC10A1 or SLC10A2
   Evidence: PMID 11076396, 11819755, 17404808, 6384004

1735. MAR05437
   2 Na+ [extracellular] + tauroursodeoxycholate [extracellular] → 2 Na+ [cytosol] + tauroursodeoxycholate [cytosol]
   Genes: SLC10A1 or SLC10A2
   Evidence: PMID 11076396, 11819755, 17404808, 6384004

1736. MAR05438
   glycoursodeoxycholate [extracellular] + 2 Na+ [extracellular] → glycoursodeoxycholate [cytosol] + 2 Na+ [cytosol]
   Genes: SLC10A1 or SLC10A2
   Evidence: PMID 11076396, 11819755, 17404808, 6384004

1737. MAR05440
   bilirubin [extracellular] → bilirubin [cytosol]
   Evidence: PMID 12883891, 12856180, 11023036, 1554704, 18021224, 4553030, 793184, 8725559, 8781017, 12739169 Closed in the default model.

1738. MAR05993
   citrate [extracellular] + H+ [extracellular] → citrate [cytosol] + H+ [cytosol]

1739. MAR05994
   citrate [extracellular] + Na+ [extracellular] → citrate [cytosol] + Na+ [cytosol]
   Genes: SLC13A2 or SLC13A5 Closed in the default model.

1740. MAR05995
   citrate [extracellular] + 2 Na+ [extracellular] → citrate [cytosol] + 2 Na+ [cytosol]
   Genes: SLC13A2 Closed in the default model.

1741. MAR05996
   citrate [extracellular] + 3 Na+ [extracellular] → citrate [cytosol] + 3 Na+ [cytosol]
   Genes: SLC7A6 or SLC13A3
   Evidence: PMID 12739168, 12915942 Closed in the default model.

1742. MAR05997
   citrate [extracellular] + 4 Na+ [extracellular] → citrate [cytosol] + 4 Na+ [cytosol]
   Genes: SLC13A5
   Evidence: PMID 12915942 Closed in the default model.

1743. MAR06057
   Na+ [extracellular] + Pi [extracellular] → Na+ [cytosol] + Pi [cytosol]
   Genes: SLC17A1
   Evidence: PMID 12811560 Closed in the default model.

1744. MAR06247
   prostaglandin F2alpha [extracellular] → prostaglandin F2alpha [cytosol]
   Genes: SLC22A2 or SLC22A3 or SLCO2A1 or SLC22A1
   Evidence: PMID 12883891, 12856180, 11023036, 1554704, 18021224, 4553030, 793184, 8725559, 8781017, 12739169 Closed in the default model.

1745. MAR06252
   20-hydroxy-arachidonate [cytosol] → 20-hydroxy-arachidonate [extracellular]
   Evidence: PMID 12883891, 12856180, 11023036, 1554704, 18021224, 4553030, 793184, 8725559, 8781017, 12739169 Closed in the default model.

1746. MAR06266
   prostaglandin D2 [extracellular] → prostaglandin D2 [cytosol]
   Genes: SLCO2A1
   Evidence: PMID 12883891, 12856180, 11023036, 1554704, 18021224, 4553030, 793184, 8725559, 8781017, 12739169

1747. MAR06406
   ATP [cytosol] + H2O [cytosol] + lipoic acid [extracellular] + 2 Na+ [extracellular] → ADP [cytosol] + H+ [cytosol] + lipoic acid [cytosol] + 2 Na+ [cytosol] + Pi [cytosol]
   Genes: SLC5A6
   Evidence: PMID 16415531

1748. MAR06424
   alpha-tocotrienol [cytosol] ⇌ alpha-tocotrienol [extracellular]

1749. MAR06439
   gamma-tocotrienol [extracellular] → gamma-tocotrienol [cytosol]

1750. MAR06440
   gamma-tocotrienol [cytosol] → gamma-tocotrienol [endoplasmic reticulum] Closed in the default model.

1751. MAR06462
   gamma-tocopherol [cytosol] ⇌ gamma-tocopherol [extracellular]

1752. MAR06474
   alpha-tocopherol [cytosol] ⇌ alpha-tocopherol [extracellular]
   Genes: NPC1L1 and SCARB1

1753. MAR06512
   FAD [cytosol] ⇌ FAD [extracellular]
   Genes: MTREX or PHPT1 or MTMR1 or PLPP1 or TRNT1 or MTMR2 or SGPP1 or MTMR6 or PLPP2 or PLPP3 or SGPP2
   Evidence: PMID 14977409, 17466261

1754. MAR06516
   hydrogen-cyanide [cytosol] ⇌ hydrogen-cyanide [extracellular]

Subsystem: Transport reactions